KBase model GCF_001189295.1: Reactions with no subsystem (part 1 of 2)
Organism: Chondromyces crocatus
208 reactions and 317 genes.

reaction | equation | compartment | EC | gene rule | PMID
palmitoyl-lipoteichoic acid synthesis (n=24), linked, glucose substituted | 24 UDP-glucose + Palmitoyllipoteichoic acid (n=24), linked, unsubstituted <=> 24 UDP + Palmitoyllipoteichoic acid (n=24), linked, glucose substituted | cytosol | 2.4.1.52 | CMC5_RS00650 | -
FACOAL160(ISO) | ATP + CoA + fa6 => PPi + AMP + fa6coa | cytosol | 6.2.1.3 | CMC5_RS25480 and CMC5_RS14155 and CMC5_RS27395 and CMC5_RS36035 and CMC5_RS14770 and CMC5_RS15545 and CMC5_RS38770 and CMC5_RS20210 and CMC5_RS03335 and CMC5_RS17895 and CMC5_RS02915 and CMC5_RS23430 and CMC5_RS03825 and CMC5_RS26355 and CMC5_RS32635 and CMC5_RS08850 and CMC5_RS16765 and CMC5_RS26390 and CMC5_RS03875 and CMC5_RS32630 and CMC5_RS26215 and CMC5_RS39250 and CMC5_RS01325 and CMC5_RS14835 | -
isohexadecanoyl-1-acylglycerol-3-phosphate O-acyltransferase | fa6coa + 1-isohexadecanoyl-sn-glycerol 3-phosphate => CoA + H+ + 1,2-diisohexadecanoyl-sn-glycerol 3-phosphate | cytosol | 2.3.1.51 | CMC5_RS20520 and CMC5_RS26165 and CMC5_RS25610 and CMC5_RS00320 | -
isohexadecanoyl-phosphatidate cytidylyltransferase | CTP + 1,2-diisohexadecanoyl-sn-glycerol 3-phosphate <=> PPi + H+ + CDP-1,2-diisohexadecanoylglycerol | cytosol | 2.7.7.41 | CMC5_RS12390 | -
isohexadecanoyl-CDPdiacylglycerol-serine O-phosphatidyltransferase | L-Serine + CDP-1,2-diisohexadecanoylglycerol => CMP + 2 H+ + Diisohexadecanoylphosphatidylserine | cytosol | 2.7.8.8 | CMC5_RS23985 and CMC5_RS32250 | -
isohexadecanoyl-phosphatidylserine decarboxylase | 2 H+ + Diisohexadecanoylphosphatidylserine <=> CO2 + Diisohexadecanoylphosphatidylethanolamine | cytosol | 4.1.1.65 | CMC5_RS40505 | -
isohexadecanoyl-CDPdiacylglycerol:sn-glycerol-3-phosphate 3-phosphatidyltransferase | Glycerol-3-phosphate + CDP-1,2-diisohexadecanoylglycerol <=> CMP + Diisohexadecanoylphosphatidylglycerophosphate | cytosol | 2.7.8.5 | CMC5_RS18550 and CMC5_RS41410 | -
isohexadecanoyl-glycerol-3-phosphate O-acyltransferase | Glycerol-3-phosphate + fa6coa => CoA + 1-isohexadecanoyl-sn-glycerol 3-phosphate | cytosol | 2.3.1.15 | CMC5_RS05585 and CMC5_RS03505 | -
14-methyl-pentadecanoyl-ACP:[acyl-carrier-protein] transferase | CoA + 2 H+ + 14-methyl-pentadecanoyl-ACP <=> fa6coa + ACP | cytosol | 2.3.1.0 | CMC5_RS36635 and CMC5_RS41705 and CMC5_RS26985 and CMC5_RS26980 and CMC5_RS26970 and CMC5_RS26220 and CMC5_RS23940 and CMC5_RS26965 and CMC5_RS43050 and CMC5_RS14775 and CMC5_RS26630 and CMC5_RS00080 and CMC5_RS14785 and CMC5_RS26505 and CMC5_RS26955 and CMC5_RS14810 and CMC5_RS23935 and CMC5_RS26225 and CMC5_RS26230 and CMC5_RS26975 and CMC5_RS35275 and CMC5_RS14815 and CMC5_RS27400 and CMC5_RS26960 and CMC5_RS26990 and CMC5_RS04035 and CMC5_RS14780 and CMC5_RS23425 and CMC5_RS24100 and CMC5_RS20250 and CMC5_RS23435 and CMC5_RS14720 and CMC5_RS26235 and CMC5_RS27005 and CMC5_RS43095 and CMC5_RS27010 and CMC5_RS26475 and CMC5_RS23930 | -
[Acyl-carrier-protein] acetyltransferase | CoA + Myristoyl-ACP <=> Myristoyl-CoA + ACP | cytosol | - | CMC5_RS36635 and CMC5_RS41705 and CMC5_RS26980 and CMC5_RS26985 and CMC5_RS23940 and CMC5_RS26220 and CMC5_RS26970 and CMC5_RS26965 and CMC5_RS43050 and CMC5_RS14775 and CMC5_RS26630 and CMC5_RS00080 and CMC5_RS14785 and CMC5_RS26505 and CMC5_RS26955 and CMC5_RS14810 and CMC5_RS23935 and CMC5_RS26225 and CMC5_RS26230 and CMC5_RS26975 and CMC5_RS35275 and CMC5_RS14815 and CMC5_RS27400 and CMC5_RS26960 and CMC5_RS26990 and CMC5_RS04035 and CMC5_RS14780 and CMC5_RS23425 and CMC5_RS24100 and CMC5_RS20250 and CMC5_RS23435 and CMC5_RS14720 and CMC5_RS26235 and CMC5_RS27005 and CMC5_RS27010 and CMC5_RS43095 and CMC5_RS26475 and CMC5_RS23930 | -
myristoyl-glycerol-3-phosphate O-acyltransferase | Glycerol-3-phosphate + Myristoyl-CoA => CoA + 1-tetradecanoyl-sn-glycerol 3-phosphate | cytosol | 2.3.1.15 | CMC5_RS05585 and CMC5_RS03505 | -
myristoyl-1-acylglycerol-3-phosphate O-acyltransferase | H+ + Myristoyl-CoA + 1-tetradecanoyl-sn-glycerol 3-phosphate => CoA + 1,2-ditetradecanoyl-sn-glycerol 3-phosphate | cytosol | 2.3.1.51 | CMC5_RS20520 and CMC5_RS26165 and CMC5_RS25610 and CMC5_RS00320 | -
stearyl-ACP:[acyl-carrier-protein] transferase | CoA + H+ + Octodecanoyl-ACP <=> strcoa + ACP | cytosol | 2.3.1.3 | CMC5_RS36635 and CMC5_RS41705 and CMC5_RS26985 and CMC5_RS26980 and CMC5_RS23940 and CMC5_RS26970 and CMC5_RS26220 and CMC5_RS26965 and CMC5_RS43050 and CMC5_RS14775 and CMC5_RS26630 and CMC5_RS00080 and CMC5_RS14785 and CMC5_RS26505 and CMC5_RS26955 and CMC5_RS14810 and CMC5_RS23935 and CMC5_RS26225 and CMC5_RS26230 and CMC5_RS26975 and CMC5_RS35275 and CMC5_RS14815 and CMC5_RS27400 and CMC5_RS26960 and CMC5_RS26990 and CMC5_RS04035 and CMC5_RS14780 and CMC5_RS23425 and CMC5_RS24100 and CMC5_RS20250 and CMC5_RS23435 and CMC5_RS14720 and CMC5_RS26235 and CMC5_RS27005 and CMC5_RS43095 and CMC5_RS27010 and CMC5_RS26475 and CMC5_RS23930 | -
stearoyl-1-acylglycerol-3-phosphate O-acyltransferase | H+ + strcoa + 1-octadecanoyl-sn-glycerol 3-phosphate => CoA + 1,2-dioctadecanoyl-sn-glycerol 3-phosphate | cytosol | 2.3.1.51 | CMC5_RS20520 and CMC5_RS00320 and CMC5_RS26165 and CMC5_RS25610 | -
13-methyl-tetra-decanoyl-ACP:[acyl-carrier-protein] transferase | CoA + 2 H+ + 13-methyl-tetra-decanoyl-ACP <=> fa3coa + ACP | cytosol | 2.3.1.0 | CMC5_RS36635 and CMC5_RS41705 and CMC5_RS26980 and CMC5_RS26985 and CMC5_RS23940 and CMC5_RS26220 and CMC5_RS26970 and CMC5_RS26965 and CMC5_RS43050 and CMC5_RS14775 and CMC5_RS26630 and CMC5_RS00080 and CMC5_RS14785 and CMC5_RS26505 and CMC5_RS26955 and CMC5_RS14810 and CMC5_RS23935 and CMC5_RS26225 and CMC5_RS26230 and CMC5_RS26975 and CMC5_RS35275 and CMC5_RS14815 and CMC5_RS27400 and CMC5_RS26960 and CMC5_RS26990 and CMC5_RS04035 and CMC5_RS14780 and CMC5_RS23425 and CMC5_RS24100 and CMC5_RS20250 and CMC5_RS23435 and CMC5_RS14720 and CMC5_RS26235 and CMC5_RS27005 and CMC5_RS27010 and CMC5_RS43095 and CMC5_RS26475 and CMC5_RS23930 | -
isopentadecanoyl-glycerol-3-phosphate O-acyltransferase | Glycerol-3-phosphate + fa3coa => CoA + 1-isopentadecanoyl-sn-glycerol 3-phosphate | cytosol | 2.3.1.15 | CMC5_RS05585 and CMC5_RS03505 | -
isopentadecanoyl-1-acylglycerol-3-phosphate O-acyltransferase | fa3coa + 1-isopentadecanoyl-sn-glycerol 3-phosphate => CoA + H+ + 1,2-diisopentadecanoyl-sn-glycerol 3-phosphate | cytosol | 2.3.1.51 | CMC5_RS20520 and CMC5_RS26165 and CMC5_RS25610 and CMC5_RS00320 | -
isopentadecanoyl-phosphatidate cytidylyltransferase | CTP + 1,2-diisopentadecanoyl-sn-glycerol 3-phosphate <=> PPi + H+ + CDP-1,2-diisopentadecanoylglycerol | cytosol | 2.7.7.41 | CMC5_RS12390 | -
isopentadecanoyl-CDPdiacylglycerol:sn-glycerol-3-phosphate 3-phosphatidyltransferase | Glycerol-3-phosphate + CDP-1,2-diisopentadecanoylglycerol <=> CMP + Diisopentadecanoylphosphatidylglycerophosphate | cytosol | 2.7.8.5 | CMC5_RS18550 and CMC5_RS41410 | -
isopentadecanoyl-CDPdiacylglycerol-serine O-phosphatidyltransferase | L-Serine + CDP-1,2-diisopentadecanoylglycerol => CMP + 2 H+ + Diisopentadecanoylphosphatidylserine | cytosol | 2.7.8.8 | CMC5_RS23985 and CMC5_RS32250 | -
isopentadecanoyl-phosphatidylserine decarboxylase | 2 H+ + Diisopentadecanoylphosphatidylserine <=> CO2 + Diisopentadecanoylphosphatidylethanolamine | cytosol | 4.1.1.65 | CMC5_RS40505 | -
2-methylbutanoyl-CoA:[acyl-carrier-protein] transferase | 2-Methylbutyryl-CoA + ACP <=> CoA + H+ + 2-methylbutyryl-ACP | cytosol | 2.3.1.0 | CMC5_RS36635 and CMC5_RS41705 and CMC5_RS26980 and CMC5_RS26985 and CMC5_RS23940 and CMC5_RS26220 and CMC5_RS26970 and CMC5_RS26965 and CMC5_RS43050 and CMC5_RS14775 and CMC5_RS26630 and CMC5_RS00080 and CMC5_RS14785 and CMC5_RS26505 and CMC5_RS26955 and CMC5_RS14810 and CMC5_RS23935 and CMC5_RS26225 and CMC5_RS26230 and CMC5_RS26975 and CMC5_RS35275 and CMC5_RS14815 and CMC5_RS27400 and CMC5_RS26960 and CMC5_RS26990 and CMC5_RS04035 and CMC5_RS14780 and CMC5_RS23425 and CMC5_RS24100 and CMC5_RS20250 and CMC5_RS23435 and CMC5_RS14720 and CMC5_RS26235 and CMC5_RS27005 and CMC5_RS27010 and CMC5_RS43095 and CMC5_RS26475 and CMC5_RS23930 | -
4-methyl-3-oxo-hexanoyl-ACP:malonyl-[acyl-carrier-protein] C-acyltransferase (decarboxylating) | Malonyl-acyl-carrierprotein- + 2-methylbutyryl-ACP => CO2 + ACP + 4-methyl-3-oxo-hexanoyl-ACP | cytosol | 2.3.1.0 | CMC5_RS29475 and CMC5_RS15540 and CMC5_RS20245 and CMC5_RS29850 and CMC5_RS05450 and CMC5_RS36355 and CMC5_RS30260 and CMC5_RS32375 and CMC5_RS04040 and CMC5_RS20265 | -
2-methylpropionyl-CoA:[acyl-carrier-protein] transferase | Isobutyryl-CoA + ACP <=> CoA + H+ + isobutyryl-ACP | cytosol | 2.3.1.0 | CMC5_RS36635 and CMC5_RS41705 and CMC5_RS23940 and CMC5_RS26985 and CMC5_RS26970 and CMC5_RS26220 and CMC5_RS26980 and CMC5_RS26965 and CMC5_RS43050 and CMC5_RS14775 and CMC5_RS00080 and CMC5_RS26630 and CMC5_RS14785 and CMC5_RS26505 and CMC5_RS26955 and CMC5_RS14810 and CMC5_RS23935 and CMC5_RS26225 and CMC5_RS26230 and CMC5_RS26975 and CMC5_RS35275 and CMC5_RS14815 and CMC5_RS27400 and CMC5_RS26960 and CMC5_RS26990 and CMC5_RS04035 and CMC5_RS23425 and CMC5_RS14780 and CMC5_RS24100 and CMC5_RS20250 and CMC5_RS23435 and CMC5_RS14720 and CMC5_RS26235 and CMC5_RS27005 and CMC5_RS43095 and CMC5_RS27010 and CMC5_RS26475 and CMC5_RS23930 | -
2-methylpropionyl-ACP:malonyl-[acyl-carrier-protein] C-acyltransferase (decarboxylating) | Malonyl-acyl-carrierprotein- + isobutyryl-ACP => CO2 + ACP + 4-methyl-3-oxo-pentanoyl-ACP | cytosol | 2.3.1.0 | CMC5_RS29475 and CMC5_RS15540 and CMC5_RS20245 and CMC5_RS29850 and CMC5_RS05450 and CMC5_RS36355 and CMC5_RS30260 and CMC5_RS04040 and CMC5_RS32375 and CMC5_RS20265 | -
14-methyl-hexa-decanoyl-ACP:[acyl-carrier-protein] transferase | CoA + 2 H+ + 14-methyl-hexa-decanoyl-ACP <=> fa12coa + ACP | cytosol | 2.3.1.0 | CMC5_RS36635 and CMC5_RS41705 and CMC5_RS23940 and CMC5_RS26980 and CMC5_RS26220 and CMC5_RS26970 and CMC5_RS26985 and CMC5_RS26965 and CMC5_RS43050 and CMC5_RS14775 and CMC5_RS00080 and CMC5_RS26630 and CMC5_RS14785 and CMC5_RS26505 and CMC5_RS26955 and CMC5_RS14810 and CMC5_RS23935 and CMC5_RS26225 and CMC5_RS26230 and CMC5_RS26975 and CMC5_RS35275 and CMC5_RS14815 and CMC5_RS27400 and CMC5_RS26960 and CMC5_RS26990 and CMC5_RS04035 and CMC5_RS23425 and CMC5_RS14780 and CMC5_RS24100 and CMC5_RS20250 and CMC5_RS23435 and CMC5_RS14720 and CMC5_RS26235 and CMC5_RS27005 and CMC5_RS27010 and CMC5_RS43095 and CMC5_RS26475 and CMC5_RS23930 | -
anteisoheptadecanoyl-1-acylglycerol-3-phosphate O-acyltransferase | fa12coa + 1-anteisoheptadecanoyl-sn-glycerol 3-phosphate => CoA + H+ + 1,2-dianteisoheptadecanoyl-sn-glycerol 3-phosphate | cytosol | 2.3.1.51 | CMC5_RS20520 and CMC5_RS00320 and CMC5_RS26165 and CMC5_RS25610 | -
anteisoheptadecanoyl-phosphatidate cytidylyltransferase | CTP + 1,2-dianteisoheptadecanoyl-sn-glycerol 3-phosphate <=> PPi + H+ + CDP-1,2-dianteisoheptadecanoylglycerol | cytosol | 2.7.7.41 | CMC5_RS12390 | -
anteisoheptadecanoyl-CDPdiacylglycerol-serine O-phosphatidyltransferase | L-Serine + CDP-1,2-dianteisoheptadecanoylglycerol => CMP + 2 H+ + Dianteisoheptadecanoylphosphatidylserine | cytosol | 2.7.8.8 | CMC5_RS23985 and CMC5_RS32250 | -
anteisoheptadecanoyl-phosphatidylserine decarboxylase | 2 H+ + Dianteisoheptadecanoylphosphatidylserine <=> CO2 + Dianteisoheptadecanoylphosphatidylethanolamine | cytosol | 4.1.1.65 | CMC5_RS40505 | -
GramNegativeBiomass auto biomass | 35.5403 H2O + 40.1102 ATP + 0.00309647 NAD + 0.00309647 NADP + 0.00309647 CoA + 0.00309647 FAD + 0.00309647 Pyridoxal phosphate + 0.00309647 S-Adenosyl-L-methionine + 0.219088 L-Glutamate + 0.00309647 Heme + 0.00309647 Mn2+ + 0.50987 Glycine + 0.00309647 Zn2+ + 0.427934 L-Alanine + 0.135407 GTP + 0.285438 L-Lysine + 0.200831 L-Aspartate + 0.00309647 GSH + 0.00309647 Sulfate + 0.246697 L-Arginine + 0.0841036 CTP + 0.219088 L-Glutamine + 0.179456 L-Serine + 0.00309647 TPP + 0.00309647 Cu2+ + 0.127801 L-Methionine + 0.0908319 UTP + 0.00309647 Ca2+ + 0.0472019 L-Tryptophan + 0.154519 L-Phenylalanine + 0.120677 L-Tyrosine + 0.0761465 L-Cysteine + 0.00309647 Tetrahydrofolate + 0.00309647 Cl- + 0.375389 L-Leucine + 0.010027 dATP + 0.00309647 Putrescine + 0.0792636 L-Histidine + 0.184355 L-Proline + 0.200831 L-Asparagine + 0.00309647 Co2+ + 0.352233 L-Valine + 0.211073 L-Threonine + 0.00309647 Calomide + 0.00309647 10-Formyltetrahydrofolate + 0.00309647 K+ + 0.00309647 Riboflavin + 0.0220081 dGTP + 0.00309647 Mg + 0.00309647 Spermidine + 0.241799 L-Isoleucine + 0.00309647 5-Methyltetrahydrofolate + 0.0220081 dCTP + 0.010027 TTP + 0.00309647 Siroheme + 0.0250106 Bactoprenyl diphosphate + 0.00309647 Fe2+ + 0.00309647 fe3 + 0.00309647 ACP + 0.00309647 2-Demethylmenaquinone 8 + 0.0250106 core oligosaccharide lipid A + 0.00309647 Menaquinone 8 + 0.010648 phosphatidylethanolamine dioctadecanoyl + 0.010648 Phosphatidylglycerol dioctadecanoyl + 0.00309647 Ubiquinone-8 + 0.0250106 Peptidoglycan polymer (n subunits) + 0.010648 Diisoheptadecanoylphosphatidylethanolamine + 0.010648 Dianteisoheptadecanoylphosphatidylethanolamine + 0.010648 Diisoheptadecanoylphosphatidylglycerol + 0.010648 Dianteisoheptadecanoylphosphatidylglycerol + 0.010648 Stearoylcardiolipin (B. subtilis) + 0.010648 Isoheptadecanoylcardiolipin (B. subtilis) + 0.010648 Anteisoheptadecanoylcardiolipin (B. subtilis) + Protein biosynthesis + DNA replication + RNA transcription => 40 ADP + 39.9969 Phosphate + 0.484588 PPi + 40 H+ + 0.00309647 Dimethylbenzimidazole + 0.00309647 Cobinamide + Biomass + 0.00309647 apo-ACP + 0.0250106 Peptidoglycan polymer (n-1 subunits) | cytosol | - | - | -
Peptidoglycan subunit synthesis | Undecaprenyl-diphospho-N-acetylmuramoyl--N-acetylglucosamine-L-ala-D-glu-meso-2-6-diaminopimeloyl-D-ala-D-ala + Peptidoglycan polymer (n-1 subunits) <=> Bactoprenyl diphosphate + Peptidoglycan polymer (n subunits) | cytosol | - | CMC5_RS27750 and CMC5_RS06655 and CMC5_RS19655 and CMC5_RS16045 | -
anteisoheptadecanoyl-CDPdiacylglycerol:sn-glycerol-3-phosphate 3-phosphatidyltransferase | Glycerol-3-phosphate + CDP-1,2-dianteisoheptadecanoylglycerol <=> CMP + Dianteisoheptadecanoylphosphatidylglycerophosphate | cytosol | 2.7.8.5 | CMC5_RS18550 and CMC5_RS41410 | -
anteisoheptadecanoyl-Phosphatidylglycerophosphate phosphohydrolase | H2O + Dianteisoheptadecanoylphosphatidylglycerophosphate => Phosphate + H+ + Dianteisoheptadecanoylphosphatidylglycerol | cytosol | 3.1.3.27 | - | -
anteisoheptadecanoyl-cardiolipin synthase | 2 Dianteisoheptadecanoylphosphatidylglycerol <=> Glycerol + Anteisoheptadecanoylcardiolipin (B. subtilis) | cytosol | - | CMC5_RS38590 and CMC5_RS30620 | -
stearoyl-cardiolipin synthase | 2 Phosphatidylglycerol dioctadecanoyl <=> Glycerol + Stearoylcardiolipin (B. subtilis) | cytosol | - | CMC5_RS38590 and CMC5_RS30620 | -
isoheptadecanoyl-cardiolipin synthase | 2 Diisoheptadecanoylphosphatidylglycerol <=> Glycerol + Isoheptadecanoylcardiolipin (B. subtilis) | cytosol | - | CMC5_RS38590 and CMC5_RS30620 | -
myristoyl-cardiolipin synthase | 2 Phosphatidylglycerol ditetradecanoyl <=> Glycerol + Myristoylcardiolipin (B. subtilis) | cytosol | - | CMC5_RS38590 and CMC5_RS30620 | -
isohexadecanoyl-cardiolipin synthase | 2 Diisohexadecanoylphosphatidylglycerol <=> Glycerol + Isohexadecanoylcardiolipin (B. subtilis) | cytosol | - | CMC5_RS38590 and CMC5_RS30620 | -
isopentadecanoyl-cardiolipin synthase | 2 Diisopentadecanoylphosphatidylglycerol <=> Glycerol + Isopentadecanoylcardiolipin (B. subtilis) | cytosol | - | CMC5_RS38590 and CMC5_RS30620 | -
palmitoyl-cardiolipin synthase | 2 Phosphatidylglycerol dihexadecanoyl <=> Glycerol + Palmitoylcardiolipin (B. subtilis) | cytosol | - | CMC5_RS38590 and CMC5_RS30620 | -
isotetradecanoyl-cardiolipin synthase | 2 Diisotetradecanoylphosphatidylglycerol <=> Glycerol + Isotetradecanoylcardiolipin (B. subtilis) | cytosol | - | CMC5_RS38590 and CMC5_RS30620 | -
anteisopentadecanoyl-cardiolipin synthase | 2 Dianteisopentadecanoylphosphatidylglycerol <=> Glycerol + Anteisopentadecanoylcardiolipin (B. subtilis) | cytosol | - | CMC5_RS38590 and CMC5_RS30620 | -
anteisoheptadecanoyl-glycerol-3-phosphate O-acyltransferase | Glycerol-3-phosphate + fa12coa => CoA + 1-anteisoheptadecanoyl-sn-glycerol 3-phosphate | cytosol | 2.3.1.15 | CMC5_RS05585 and CMC5_RS03505 | -
12-methyl-tetra-decanoyl-ACP:[acyl-carrier-protein] transferase | CoA + 2 H+ + 12-methyl-tetra-decanoyl-ACP <=> fa4coa + ACP | cytosol | 2.3.1.0 | CMC5_RS36635 and CMC5_RS41705 and CMC5_RS23940 and CMC5_RS26985 and CMC5_RS26970 and CMC5_RS26220 and CMC5_RS26980 and CMC5_RS26965 and CMC5_RS43050 and CMC5_RS14775 and CMC5_RS00080 and CMC5_RS26630 and CMC5_RS14785 and CMC5_RS26505 and CMC5_RS26955 and CMC5_RS14810 and CMC5_RS23935 and CMC5_RS26225 and CMC5_RS26230 and CMC5_RS26975 and CMC5_RS35275 and CMC5_RS14815 and CMC5_RS27400 and CMC5_RS26960 and CMC5_RS26990 and CMC5_RS04035 and CMC5_RS23425 and CMC5_RS14780 and CMC5_RS24100 and CMC5_RS20250 and CMC5_RS23435 and CMC5_RS14720 and CMC5_RS26235 and CMC5_RS27005 and CMC5_RS43095 and CMC5_RS27010 and CMC5_RS26475 and CMC5_RS23930 | -
anteisopentadecanoyl-glycerol-3-phosphate O-acyltransferase | Glycerol-3-phosphate + fa4coa => CoA + 1-anteisopentadecanoyl-sn-glycerol 3-phosphate | cytosol | 2.3.1.15 | CMC5_RS05585 and CMC5_RS03505 | -
anteisopentadecanoyl-1-acylglycerol-3-phosphate O-acyltransferase | fa4coa + 1-anteisopentadecanoyl-sn-glycerol 3-phosphate => CoA + H+ + 1,2-dianteisopentadecanoyl-sn-glycerol 3-phosphate | cytosol | 2.3.1.51 | CMC5_RS20520 and CMC5_RS26165 and CMC5_RS25610 and CMC5_RS00320 | -
anteisopentadecanoyl-phosphatidate cytidylyltransferase | CTP + 1,2-dianteisopentadecanoyl-sn-glycerol 3-phosphate <=> PPi + H+ + CDP-1,2-dianteisopentadecanoylglycerol | cytosol | 2.7.7.41 | CMC5_RS12390 | -
anteisopentadecanoyl-CDPdiacylglycerol-serine O-phosphatidyltransferase | L-Serine + CDP-1,2-dianteisopentadecanoylglycerol => CMP + 2 H+ + Dianteisopentadecanoylphosphatidylserine | cytosol | 2.7.8.8 | CMC5_RS23985 and CMC5_RS32250 | -
anteisopentadecanoyl-phosphatidylserine decarboxylase | 2 H+ + Dianteisopentadecanoylphosphatidylserine <=> CO2 + Dianteisopentadecanoylphosphatidylethanolamine | cytosol | 4.1.1.65 | CMC5_RS40505 | -
anteisopentadecanoyl-CDPdiacylglycerol:sn-glycerol-3-phosphate 3-phosphatidyltransferase | Glycerol-3-phosphate + CDP-1,2-dianteisopentadecanoylglycerol <=> CMP + Dianteisopentadecanoylphosphatidylglycerophosphate | cytosol | 2.7.8.5 | CMC5_RS18550 and CMC5_RS41410 | -
12-methyl-tridecanoyl-ACP:[acyl-carrier-protein] transferase | CoA + 2 H+ + 12-methyl-tridecanoyl-ACP <=> fa1coa + ACP | cytosol | 2.3.1.0 | CMC5_RS36635 and CMC5_RS41705 and CMC5_RS26980 and CMC5_RS26985 and CMC5_RS26220 and CMC5_RS26970 and CMC5_RS23940 and CMC5_RS26965 and CMC5_RS43050 and CMC5_RS14775 and CMC5_RS26630 and CMC5_RS00080 and CMC5_RS14785 and CMC5_RS26505 and CMC5_RS26955 and CMC5_RS14810 and CMC5_RS23935 and CMC5_RS26225 and CMC5_RS26230 and CMC5_RS26975 and CMC5_RS35275 and CMC5_RS14815 and CMC5_RS27400 and CMC5_RS26960 and CMC5_RS26990 and CMC5_RS04035 and CMC5_RS14780 and CMC5_RS23425 and CMC5_RS24100 and CMC5_RS20250 and CMC5_RS23435 and CMC5_RS14720 and CMC5_RS26235 and CMC5_RS27005 and CMC5_RS27010 and CMC5_RS43095 and CMC5_RS26475 and CMC5_RS23930 | -
isotetradecanoyl-1-acylglycerol-3-phosphate O-acyltransferase | fa1coa + 1-isotetradecanoyl-sn-glycerol 3-phosphate => CoA + H+ + 1,2-diisotetradecanoyl-sn-glycerol 3-phosphate | cytosol | 2.3.1.51 | CMC5_RS20520 and CMC5_RS26165 and CMC5_RS00320 and CMC5_RS25610 | -
isotetradecanoyl-phosphatidate cytidylyltransferase | CTP + 1,2-diisotetradecanoyl-sn-glycerol 3-phosphate <=> PPi + H+ + CDP-1,2-diisotetradecanoylglycerol | cytosol | 2.7.7.41 | CMC5_RS12390 | -
isotetradecanoyl-CDPdiacylglycerol-serine O-phosphatidyltransferase | L-Serine + CDP-1,2-diisotetradecanoylglycerol => CMP + 2 H+ + Diisotetradecanoylphosphatidylserine | cytosol | 2.7.8.8 | CMC5_RS23985 and CMC5_RS32250 | -
isotetradecanoyl-phosphatidylserine decarboxylase | 2 H+ + Diisotetradecanoylphosphatidylserine <=> CO2 + Diisotetradecanoylphosphatidylethanolamine | cytosol | 4.1.1.65 | CMC5_RS40505 | -
isotetradecanoyl-CDPdiacylglycerol:sn-glycerol-3-phosphate 3-phosphatidyltransferase | Glycerol-3-phosphate + CDP-1,2-diisotetradecanoylglycerol <=> CMP + Diisotetradecanoylphosphatidylglycerophosphate | cytosol | 2.7.8.5 | CMC5_RS18550 and CMC5_RS41410 | -
isotetradecanoyl-glycerol-3-phosphate O-acyltransferase | Glycerol-3-phosphate + fa1coa => CoA + 1-isotetradecanoyl-sn-glycerol 3-phosphate | cytosol | 2.3.1.15 | CMC5_RS05585 and CMC5_RS03505 | -
15-methyl-hexa-decanoyl-ACP:[acyl-carrier-protein] transferase | CoA + 2 H+ + 15-methyl-hexa-decanoyl-ACP <=> fa11coa + ACP | cytosol | 2.3.1.0 | CMC5_RS36635 and CMC5_RS41705 and CMC5_RS26980 and CMC5_RS26985 and CMC5_RS23940 and CMC5_RS26220 and CMC5_RS26970 and CMC5_RS26965 and CMC5_RS43050 and CMC5_RS14775 and CMC5_RS26630 and CMC5_RS00080 and CMC5_RS14785 and CMC5_RS26505 and CMC5_RS26955 and CMC5_RS14810 and CMC5_RS23935 and CMC5_RS26225 and CMC5_RS26230 and CMC5_RS26975 and CMC5_RS35275 and CMC5_RS14815 and CMC5_RS27400 and CMC5_RS26960 and CMC5_RS26990 and CMC5_RS04035 and CMC5_RS14780 and CMC5_RS23425 and CMC5_RS24100 and CMC5_RS20250 and CMC5_RS23435 and CMC5_RS14720 and CMC5_RS26235 and CMC5_RS27005 and CMC5_RS27010 and CMC5_RS43095 and CMC5_RS26475 and CMC5_RS23930 | -
isoheptadecanoyl-glycerol-3-phosphate O-acyltransferase | Glycerol-3-phosphate + fa11coa => CoA + 1-isoheptadecanoyl-sn-glycerol 3-phosphate | cytosol | 2.3.1.15 | CMC5_RS05585 and CMC5_RS03505 | -
isoheptadecanoyl-1-acylglycerol-3-phosphate O-acyltransferase | fa11coa + 1-isoheptadecanoyl-sn-glycerol 3-phosphate => CoA + H+ + 1,2-diisoheptadecanoyl-sn-glycerol 3-phosphate | cytosol | 2.3.1.51 | CMC5_RS20520 and CMC5_RS26165 and CMC5_RS00320 and CMC5_RS25610 | -
isoheptadecanoyl-phosphatidate cytidylyltransferase | CTP + 1,2-diisoheptadecanoyl-sn-glycerol 3-phosphate <=> PPi + H+ + CDP-1,2-diisoheptadecanoylglycerol | cytosol | 2.7.7.41 | CMC5_RS12390 | -
isoheptadecanoyl-CDPdiacylglycerol-serine O-phosphatidyltransferase | L-Serine + CDP-1,2-diisoheptadecanoylglycerol => CMP + 2 H+ + Diisoheptadecanoylphosphatidylserine | cytosol | 2.7.8.8 | CMC5_RS23985 and CMC5_RS32250 | -
isoheptadecanoyl-phosphatidylserine decarboxylase | 2 H+ + Diisoheptadecanoylphosphatidylserine <=> CO2 + Diisoheptadecanoylphosphatidylethanolamine | cytosol | 4.1.1.65 | CMC5_RS40505 | -
isoheptadecanoyl-CDPdiacylglycerol:sn-glycerol-3-phosphate 3-phosphatidyltransferase | Glycerol-3-phosphate + CDP-1,2-diisoheptadecanoylglycerol <=> CMP + Diisoheptadecanoylphosphatidylglycerophosphate | cytosol | 2.7.8.5 | CMC5_RS18550 and CMC5_RS41410 | -
isoheptadecanoyl-Phosphatidylglycerophosphate phosphohydrolase | H2O + Diisoheptadecanoylphosphatidylglycerophosphate => Phosphate + H+ + Diisoheptadecanoylphosphatidylglycerol | cytosol | 3.1.3.27 | - | -
3-methylbutanoyl-CoA:[acyl-carrier-protein] transferase | Isovaleryl-CoA + ACP <=> CoA + H+ + isovaleryl-ACP | cytosol | 2.3.1.0 | CMC5_RS36635 and CMC5_RS41705 and CMC5_RS23940 and CMC5_RS26985 and CMC5_RS26970 and CMC5_RS26220 and CMC5_RS26980 and CMC5_RS26965 and CMC5_RS43050 and CMC5_RS14775 and CMC5_RS00080 and CMC5_RS26630 and CMC5_RS14785 and CMC5_RS26505 and CMC5_RS26955 and CMC5_RS14810 and CMC5_RS23935 and CMC5_RS26225 and CMC5_RS26230 and CMC5_RS26975 and CMC5_RS35275 and CMC5_RS14815 and CMC5_RS27400 and CMC5_RS26960 and CMC5_RS26990 and CMC5_RS04035 and CMC5_RS23425 and CMC5_RS14780 and CMC5_RS24100 and CMC5_RS20250 and CMC5_RS23435 and CMC5_RS14720 and CMC5_RS26235 and CMC5_RS27005 and CMC5_RS43095 and CMC5_RS27010 and CMC5_RS26475 and CMC5_RS23930 | -
3-methylbutanoyl-ACP:malonyl-[acyl-carrier-protein] C-acyltransferase (decarboxylating) | Malonyl-acyl-carrierprotein- + isovaleryl-ACP => CO2 + ACP + 5-methyl-3-oxo-hexanoyl-ACP | cytosol | 2.3.1.0 | CMC5_RS29475 and CMC5_RS15540 and CMC5_RS20245 and CMC5_RS29850 and CMC5_RS05450 and CMC5_RS36355 and CMC5_RS30260 and CMC5_RS04040 and CMC5_RS32375 and CMC5_RS20265 | -
5-methyl-3-oxo-hexanoyl-ACP:NADP+ oxidoreductase | NADPH + H+ + 5-methyl-3-oxo-hexanoyl-ACP <=> NADP + 5-methyl-3-hydroxy-hexanoyl-ACP | cytosol | 1.1.1.0 | CMC5_RS41065 and CMC5_RS13765 and CMC5_RS09370 and CMC5_RS14370 and CMC5_RS42390 and CMC5_RS21655 and CMC5_RS10255 and CMC5_RS26400 and CMC5_RS17050 and CMC5_RS26295 and CMC5_RS20255 and CMC5_RS16260 and CMC5_RS11765 and CMC5_RS13815 and CMC5_RS32115 and CMC5_RS11770 and CMC5_RS27260 | -
5-methyl-3-hydroxy-hexanoyl-ACP hydro-lyase | 5-methyl-3-hydroxy-hexanoyl-ACP => H2O + 5-methyl-trans-hex-2-enoyl-ACP | cytosol | 4.2.1.0 | - | -
5-methyl-trans-hex-2-enoyl-ACP:NADP+ oxidoreductase (A-specific) | NADPH + H+ + 5-methyl-trans-hex-2-enoyl-ACP => NADP + 5-methyl-hexanoyl-ACP | cytosol | 1.3.1.0 | CMC5_RS11755 and CMC5_RS31650 | -
5-methyl-hexanoyl-ACP:malonyl-[acyl-carrier-protein] C-acyltransferase (decarboxylating) | Malonyl-acyl-carrierprotein- + 5-methyl-hexanoyl-ACP => CO2 + ACP + 7-methyl-3-oxo-octanoyl-ACP | cytosol | 2.3.1.0 | CMC5_RS29475 and CMC5_RS15540 and CMC5_RS20245 and CMC5_RS29850 and CMC5_RS05450 and CMC5_RS36355 and CMC5_RS30260 and CMC5_RS04040 and CMC5_RS32375 and CMC5_RS20265 | -
7-methyl-3-oxo-octanoyl-ACP:NADP+ oxidoreductase | NADPH + H+ + 7-methyl-3-oxo-octanoyl-ACP <=> NADP + 7-methyl-3-hydroxy-octanoyl-ACP | cytosol | 1.1.1.0 | CMC5_RS41065 and CMC5_RS13765 and CMC5_RS09370 and CMC5_RS14370 and CMC5_RS26400 and CMC5_RS42390 and CMC5_RS10255 and CMC5_RS21655 and CMC5_RS17050 and CMC5_RS26295 and CMC5_RS20255 and CMC5_RS16260 and CMC5_RS11765 and CMC5_RS13815 and CMC5_RS32115 and CMC5_RS11770 and CMC5_RS27260 | -
7-methyl-3-hydroxy-octanoyl-ACP hydro-lyase | 7-methyl-3-hydroxy-octanoyl-ACP => H2O + 7-methyl-trans-oct-2-enoyl-ACP | cytosol | 4.2.1.0 | - | -
7-methyl-trans-oct-2-enoyl-ACP:NADP+ oxidoreductase (A-specific) | NADPH + H+ + 7-methyl-trans-oct-2-enoyl-ACP => NADP + 7-methyl-octanoyl-ACP | cytosol | 1.3.1.0 | CMC5_RS11755 and CMC5_RS31650 | -
7-methyl-octanoyl-ACP:malonyl-[acyl-carrier-protein] C-acyltransferase (decarboxylating) | Malonyl-acyl-carrierprotein- + 7-methyl-octanoyl-ACP => CO2 + ACP + 9-methyl-3-oxo-decanoyl-ACP | cytosol | 2.3.1.0 | CMC5_RS29475 and CMC5_RS15540 and CMC5_RS20245 and CMC5_RS29850 and CMC5_RS05450 and CMC5_RS36355 and CMC5_RS30260 and CMC5_RS04040 and CMC5_RS32375 and CMC5_RS20265 | -
9-methyl-3-oxo-decanoyl-ACP:NADP+ oxidoreductase | NADPH + H+ + 9-methyl-3-oxo-decanoyl-ACP <=> NADP + 9-methyl-3-hydroxy-decanoyl-ACP | cytosol | 1.1.1.0 | CMC5_RS41065 and CMC5_RS13765 and CMC5_RS09370 and CMC5_RS14370 and CMC5_RS21655 and CMC5_RS10255 and CMC5_RS42390 and CMC5_RS26400 and CMC5_RS20255 and CMC5_RS26295 and CMC5_RS17050 and CMC5_RS16260 and CMC5_RS11765 and CMC5_RS13815 and CMC5_RS32115 and CMC5_RS11770 and CMC5_RS27260 | -
9-methyl-3-hydroxy-decanoyl-ACP hydro-lyase | 9-methyl-3-hydroxy-decanoyl-ACP => H2O + 9-methyl-trans-dec-2-enoyl-ACP | cytosol | 4.2.1.0 | - | -
9-methyl-trans-dec-2-enoyl-ACP:NADP+ oxidoreductase (A-specific) | NADPH + H+ + 9-methyl-trans-dec-2-enoyl-ACP => NADP + 9-methyl-decanoyl-ACP | cytosol | 1.3.1.0 | CMC5_RS11755 and CMC5_RS31650 | -
9-methyl-decanoyl-ACP:malonyl-[acyl-carrier-protein] C-acyltransferase (decarboxylating) | Malonyl-acyl-carrierprotein- + 9-methyl-decanoyl-ACP => CO2 + ACP + 11-methyl-3-oxo-dodecanoyl-ACP | cytosol | 2.3.1.0 | CMC5_RS29475 and CMC5_RS15540 and CMC5_RS20245 and CMC5_RS29850 and CMC5_RS05450 and CMC5_RS36355 and CMC5_RS30260 and CMC5_RS32375 and CMC5_RS04040 and CMC5_RS20265 | -
11-methyl-3-oxo-dodecanoyl-ACP:NADP+ oxidoreductase | NADPH + H+ + 11-methyl-3-oxo-dodecanoyl-ACP <=> NADP + 11-methyl-3-hydroxy-dodecanoyl-ACP | cytosol | 1.1.1.0 | CMC5_RS41065 and CMC5_RS13765 and CMC5_RS09370 and CMC5_RS14370 and CMC5_RS26400 and CMC5_RS10255 and CMC5_RS21655 and CMC5_RS42390 and CMC5_RS17050 and CMC5_RS20255 and CMC5_RS26295 and CMC5_RS16260 and CMC5_RS11765 and CMC5_RS13815 and CMC5_RS32115 and CMC5_RS11770 and CMC5_RS27260 | -
11-methyl-3-hydroxy-dodecanoyl-ACP hydro-lyase | 11-methyl-3-hydroxy-dodecanoyl-ACP => H2O + 11-methyl-trans-dodec-2-enoyl-ACP | cytosol | 4.2.1.0 | - | -
11-methyl-trans-dodec-2-enoyl-ACP:NADP+ oxidoreductase (A-specific) | NADPH + H+ + 11-methyl-trans-dodec-2-enoyl-ACP => NADP + 11-methyl-dodecanoyl-ACP | cytosol | 1.3.1.0 | CMC5_RS11755 and CMC5_RS31650 | -
11-methyl-dodecanoyl-ACP:malonyl-[acyl-carrier-protein] C-acyltransferase (decarboxylating) | Malonyl-acyl-carrierprotein- + 11-methyl-dodecanoyl-ACP => CO2 + ACP + 13-methyl-3-oxo-tetra-decanoyl-ACP | cytosol | 2.3.1.0 | CMC5_RS29475 and CMC5_RS15540 and CMC5_RS20245 and CMC5_RS29850 and CMC5_RS05450 and CMC5_RS36355 and CMC5_RS30260 and CMC5_RS32375 and CMC5_RS04040 and CMC5_RS20265 | -
13-methyl-3-oxo-tetra-decanoyl-ACP:NADP+ oxidoreductase | NADPH + H+ + 13-methyl-3-oxo-tetra-decanoyl-ACP <=> NADP + 13-methyl-3-hydroxy-tetra-decanoyl-ACP | cytosol | 1.1.1.0 | CMC5_RS41065 and CMC5_RS13765 and CMC5_RS09370 and CMC5_RS14370 and CMC5_RS42390 and CMC5_RS10255 and CMC5_RS21655 and CMC5_RS26400 and CMC5_RS17050 and CMC5_RS20255 and CMC5_RS26295 and CMC5_RS16260 and CMC5_RS11765 and CMC5_RS13815 and CMC5_RS32115 and CMC5_RS11770 and CMC5_RS27260 | -
13-methyl-3-hydroxy-tetra-decanoyl-ACP hydro-lyase | 13-methyl-3-hydroxy-tetra-decanoyl-ACP => H2O + 13-methyl-trans-tetra-dec-2-enoyl-ACP | cytosol | 4.2.1.0 | - | -
13-methyl-trans-tetra-dec-2-enoyl-ACP:NADP+ oxidoreductase (A-specific) | NADPH + H+ + 13-methyl-trans-tetra-dec-2-enoyl-ACP => NADP + 13-methyl-tetra-decanoyl-ACP | cytosol | 1.3.1.0 | CMC5_RS11755 and CMC5_RS31650 | -
13-methyl-tetra-decanoyl-ACP:malonyl-[acyl-carrier-protein] C-acyltransferase (decarboxylating) | Malonyl-acyl-carrierprotein- + 13-methyl-tetra-decanoyl-ACP => CO2 + ACP + 15-methyl-3-oxo-hexa-decanoyl-ACP | cytosol | 2.3.1.0 | CMC5_RS29475 and CMC5_RS15540 and CMC5_RS20245 and CMC5_RS29850 and CMC5_RS05450 and CMC5_RS36355 and CMC5_RS30260 and CMC5_RS32375 and CMC5_RS04040 and CMC5_RS20265 | -
15-methyl-3-oxo-hexa-decanoyl-ACP:NADP+ oxidoreductase | NADPH + H+ + 15-methyl-3-oxo-hexa-decanoyl-ACP <=> NADP + 15-methyl-3-hydroxy-hexa-decanoyl-ACP | cytosol | 1.1.1.0 | CMC5_RS41065 and CMC5_RS13765 and CMC5_RS09370 and CMC5_RS14370 and CMC5_RS21655 and CMC5_RS10255 and CMC5_RS42390 and CMC5_RS26400 and CMC5_RS20255 and CMC5_RS26295 and CMC5_RS17050 and CMC5_RS16260 and CMC5_RS11765 and CMC5_RS13815 and CMC5_RS32115 and CMC5_RS11770 and CMC5_RS27260 | -
15-methyl-3-hydroxy-hexa-decanoyl-ACP hydro-lyase | 15-methyl-3-hydroxy-hexa-decanoyl-ACP => H2O + 15-methyl-trans-hexa-dec-2-enoyl-ACP | cytosol | 4.2.1.0 | - | -
15-methyl-trans-hexa-dec-2-enoyl-ACP:NADP+ oxidoreductase (A-specific) | NADPH + H+ + 15-methyl-trans-hexa-dec-2-enoyl-ACP => NADP + 15-methyl-hexa-decanoyl-ACP | cytosol | 1.3.1.0 | CMC5_RS11755 and CMC5_RS31650 | -
4-methyl-3-oxo-pentanoyl-ACP:NADP+ oxidoreductase | NADPH + H+ + 4-methyl-3-oxo-pentanoyl-ACP <=> NADP + 4-methyl-3-hydroxy-pentanoyl-ACP | cytosol | 1.1.1.0 | CMC5_RS41065 and CMC5_RS13765 and CMC5_RS09370 and CMC5_RS14370 and CMC5_RS26400 and CMC5_RS42390 and CMC5_RS21655 and CMC5_RS10255 and CMC5_RS17050 and CMC5_RS26295 and CMC5_RS20255 and CMC5_RS16260 and CMC5_RS11765 and CMC5_RS13815 and CMC5_RS32115 and CMC5_RS11770 and CMC5_RS27260 | -
4-methyl-3-oxo-hexanoyl-ACP:NADP+ oxidoreductase | NADPH + H+ + 4-methyl-3-oxo-hexanoyl-ACP <=> NADP + 4-methyl-3-hydroxy-hexanoyl-ACP | cytosol | 1.1.1.0 | CMC5_RS41065 and CMC5_RS13765 and CMC5_RS09370 and CMC5_RS14370 and CMC5_RS26400 and CMC5_RS42390 and CMC5_RS21655 and CMC5_RS10255 and CMC5_RS17050 and CMC5_RS26295 and CMC5_RS20255 and CMC5_RS16260 and CMC5_RS32115 and CMC5_RS13815 and CMC5_RS11765 and CMC5_RS11770 and CMC5_RS27260 | -